One subsystem of The Consensus Genome-Scale Metabolic Model of Yeast (hongzhonglu/digital_cell_course), a genome-scale metabolic model of Saccharomyces cerevisiae S288C: 111 reactions and 24 genes.

1. 3-hexaprenyl-4,5-dihydroxybenzoate transport
   3-hexaprenyl-4,5-dihydroxybenzoic acid [cytoplasm] <-> 3-hexaprenyl-4,5-dihydroxybenzoic acid [mitochondrion]
   Evidence: PMID 11583838
   MetaNetX MNXR94863

2. ADP/ATP transporter
   ADP [cytoplasm] + ATP [mitochondrion] <-> ADP [mitochondrion] + ATP [cytoplasm]
   Genes: PET9 or AAC3 or AAC1
   Evidence: PMID 22672422, 7003152, 14998997
   KEGG R00124; MetaNetX MNXR96123

3. coenzyme A transport
   CoA [cytoplasm] -> CoA [mitochondrion]
   Genes: LEU5
   Evidence: PMID 11158296
   MetaNetX MNXR96815

4. D-lactate transport
   (R)-lactate [cytoplasm] + H+ [cytoplasm] -> (R)-lactate [mitochondrion] + H+ [mitochondrion]
   Evidence: PMID 14871487
   MetaNetX MNXR97838

5. D-lactate/pyruvate antiport
   (R)-lactate [cytoplasm] + pyruvate [mitochondrion] <-> (R)-lactate [mitochondrion] + pyruvate [cytoplasm]
   Evidence: PMID 14871487
   MetaNetX MNXR97839

6. iron (II) transport
   iron(2+) [cytoplasm] -> iron(2+) [mitochondrion]
   Genes: MRS3 or MRS4
   Evidence: PMID 9660806
   MetaNetX MNXR99505

7. isopentenyl diphosphate transport
   isopentenyl diphosphate [cytoplasm] <-> isopentenyl diphosphate [mitochondrion]
   Evidence: PMID 11583838
   MetaNetX MNXR100876

8. L-glutamate transport
   L-glutamate [cytoplasm] -> L-glutamate [mitochondrion]
   Genes: AGC1
   Evidence: PMID 14622413
   MetaNetX MNXR100301

9. NAD transport
   NAD [cytoplasm] -> NAD [mitochondrion]
   Genes: YEA6 or YIA6
   Evidence: PMID 16291748, 9169870
   MetaNetX MNXR101900

10. NAD transport
   dAMP [mitochondrion] + NAD [cytoplasm] -> dAMP [cytoplasm] + NAD [mitochondrion]
   Genes: YIA6
   Evidence: PMID 16291748

11. NAD transport
   AMP [mitochondrion] + NAD [cytoplasm] -> AMP [cytoplasm] + NAD [mitochondrion]
   Genes: YIA6
   Evidence: PMID 16291748

12. NAD transport
   dGMP [mitochondrion] + NAD [cytoplasm] -> dGMP [cytoplasm] + NAD [mitochondrion]
   Genes: YIA6
   Evidence: PMID 16291748

13. ornithine transport
   H+ [cytoplasm] + ornithine [mitochondrion] -> H+ [mitochondrion] + ornithine [cytoplasm]
   Genes: ORT1
   Evidence: PMID 10428783
   MetaNetX MNXR102225

14. oxaloacetate transport
   H+ [cytoplasm] + oxaloacetate [cytoplasm] -> H+ [mitochondrion] + oxaloacetate [mitochondrion]
   Genes: OAC1
   MetaNetX MNXR102102

15. pentaprenyl diphosphate transport
   pentaprenyl diphosphate [cytoplasm] <-> pentaprenyl diphosphate [mitochondrion]
   Evidence: PMID 11583838
   MetaNetX MNXR102483

16. phosphate transport
   H+ [cytoplasm] + phosphate [cytoplasm] -> H+ [mitochondrion] + phosphate [mitochondrion]
   Genes: PIC2 or MIR1
   MetaNetX MNXR102872

17. succinate-fumarate transport
   fumarate [mitochondrion] + succinate [cytoplasm] -> fumarate [cytoplasm] + succinate [mitochondrion]
   Genes: SFC1
   Evidence: PMID 9395087
   MetaNetX MNXR104633

18. 2-dehydro-3-deoxy-D-arabino-heptonate7-phohsphate transport
   7-phospho-2-dehydro-3-deoxy-D-arabino-heptonic acid [cytoplasm] <-> 7-phospho-2-dehydro-3-deoxy-D-arabino-heptonic acid [mitochondrion]
   MetaNetX MNXR94782

19. 2-dehydropantoate transport
   2-dehydropantoate [cytoplasm] <-> 2-dehydropantoate [mitochondrion]
   MetaNetX MNXR94793

20. 2-isopropylmalate transport
   2-isopropylmalate [cytoplasm] <-> 2-isopropylmalate [mitochondrion]
   Genes: OAC1

21. 2-methyl-1-butanol transport
   2-methylbutanol [cytoplasm] <-> 2-methylbutanol [mitochondrion]
   MetaNetX MNXR94810

22. 2-methylbutanal transport
   2-methylbutanal [cytoplasm] <-> 2-methylbutanal [mitochondrion]
   MetaNetX MNXR94809

23. 2-methylpropanal transport
   isobutyraldehyde [cytoplasm] <-> isobutyraldehyde [mitochondrion]
   MetaNetX MNXR94812

24. 2-oxobutanoate transporter
   2-oxobutanoate [cytoplasm] <-> 2-oxobutanoate [mitochondrion]
   Genes: AQR1 or JEN1
   MetaNetX MNXR94814

25. 2-phenylethanol transport
   2-phenylethanol [mitochondrion] <-> 2-phenylethanol [cytoplasm]
   MetaNetX MNXR94828

26. 3-carboxy-4-methyl-2-oxopentanoate transport
   (2S)-2-isopropyl-3-oxosuccinate [cytoplasm] <-> (2S)-2-isopropyl-3-oxosuccinate [mitochondrion]
   MetaNetX MNXR94859

27. 3-methyl-2-oxopentanoate transport
   (S)-3-methyl-2-oxopentanoate [cytoplasm] <-> (S)-3-methyl-2-oxopentanoate [mitochondrion]
   MetaNetX MNXR94926

28. 3-methylbutanal transport
   3-methylbutanal [cytoplasm] <-> 3-methylbutanal [mitochondrion]
   MetaNetX MNXR137944
   Note: MetaNetX ID curated (PR #220)

29. 3-octaprenyl-4-hydroxybenzoate transport
   3-hexaprenyl-4-hydroxybenzoic acid [cytoplasm] <-> 3-hexaprenyl-4-hydroxybenzoic acid [mitochondrion]
   MetaNetX MNXR94966

30. 4-aminobenzoate transport
   4-aminobenzoate [cytoplasm] <-> 4-aminobenzoate [mitochondrion]
   MetaNetX MNXR94995

31. 4-aminobutanal transport
   4-aminobutanal [cytoplasm] <-> 4-aminobutanal [mitochondrion]
   MetaNetX MNXR94992

32. 4-aminobutyrate transport
   gamma-aminobutyrate [cytoplasm] <-> gamma-aminobutyrate [mitochondrion]
   MetaNetX MNXR94993

33. 4-hydroxy-2-oxoglutarate transport
   4-hydroxy-2-oxoglutarate [cytoplasm] <-> 4-hydroxy-2-oxoglutarate [mitochondrion]
   MetaNetX MNXR95001

34. 4-hydroxybenzoate transport
   4-hydroxybenzoate [cytoplasm] <-> 4-hydroxybenzoate [mitochondrion]
   MetaNetX MNXR95013

35. 5-aminolevulinate transport
   5-aminolevulinate [cytoplasm] <-> 5-aminolevulinate [mitochondrion]
   MetaNetX MNXR95062

36. acetaldehyde transport
   acetaldehyde [mitochondrion] <-> acetaldehyde [cytoplasm]
   MetaNetX MNXR95212

37. adenine transport
   adenine [cytoplasm] <-> adenine [mitochondrion]
   MetaNetX MNXR95445

38. adenosine 3',5'-bisphosphate transport
   adenosine 3',5'-bismonophosphate [cytoplasm] <-> adenosine 3',5'-bismonophosphate [mitochondrion]
   Genes: MRX21
   MetaNetX MNXR102382

39. asparagine transport
   L-asparagine [cytoplasm] -> L-asparagine [mitochondrion]
   Genes: GNP1
   MetaNetX MNXR96069

40. CO2 transport
   CO2 [cytoplasm] <-> CO2 [mitochondrion]
   MetaNetX MNXR96810

41. D-erythrose 4-phosphate transport
   D-erythrose 4-phosphate [cytoplasm] <-> D-erythrose 4-phosphate [mitochondrion]
   MetaNetX MNXR97843

42. dhnpt transport
   7,8-dihydroneopterin [cytoplasm] <-> 7,8-dihydroneopterin [mitochondrion]

43. dihydrofolate transport
   dihydrofolic acid [cytoplasm] <-> dihydrofolic acid [mitochondrion]
   MetaNetX MNXR97404

44. dihydropteroate transport
   7,8-dihydropteroate [cytoplasm] <-> 7,8-dihydropteroate [mitochondrion]
   MetaNetX MNXR142733
   Note: MetaNetX ID curated (PR #220)

45. dihydroxyacetone phosphate transport
   dihydroxyacetone phosphate [mitochondrion] <-> dihydroxyacetone phosphate [cytoplasm]
   Evidence: PMID 22672422
   MetaNetX MNXR97366

46. ethanol transport, mitochondrial
   ethanol [cytoplasm] <-> ethanol [mitochondrion]
   MetaNetX MNXR97980

47. farnesyl diphosphate transport
   farnesyl diphosphate [cytoplasm] <-> farnesyl diphosphate [mitochondrion]
   MetaNetX MNXR99646

48. formate transport
   formate [mitochondrion] -> formate [cytoplasm]
   MetaNetX MNXR99620

49. glycerol-3-phosphate shuttle
   glycerol 3-phosphate [cytoplasm] <-> glycerol 3-phosphate [mitochondrion]
   Evidence: PMID 22672422
   MetaNetX MNXR100308

50. glycine transport
   L-glycine [cytoplasm] <-> L-glycine [mitochondrion]
   Genes: YMC1
   MetaNetX MNXR100371

51. glycoaldehyde transport
   glycolaldehyde [cytoplasm] <-> glycolaldehyde [mitochondrion]
   MetaNetX MNXR100061

52. guanine transport
   guanine [cytoplasm] <-> guanine [mitochondrion]
   MetaNetX MNXR100465

53. guanosine transport
   guanosine [cytoplasm] -> guanosine [mitochondrion]
   MetaNetX MNXR100433

54. hydroxymethylglutaryl-CoA transport
   3-hydroxy-3-methylglutaryl-CoA [cytoplasm] <-> 3-hydroxy-3-methylglutaryl-CoA [mitochondrion]
   MetaNetX MNXR100661

55. indole-3-acetaldehyde transport
   indol-3-ylacetaldehyde [cytoplasm] <-> indol-3-ylacetaldehyde [mitochondrion]
   MetaNetX MNXR100791

56. indole-3-acetate transport
   indole-3-acetate [cytoplasm] <-> indole-3-acetate [mitochondrion]
   MetaNetX MNXR100833

57. isoamyl alcohol transport
   isoamylol [cytoplasm] <-> isoamylol [mitochondrion]
   MetaNetX MNXR100775

58. isobutyl alcohol transport
   isobutanol [cytoplasm] <-> isobutanol [mitochondrion]
   MetaNetX MNXR100780

59. L-alanine transport
   L-alanine [mitochondrion] -> L-alanine [cytoplasm]
   MetaNetX MNXR95706

60. L-erythro-4-hydroxyglutamate transport
   erythro-4-hydroxy-L-glutamic acid [cytoplasm] <-> erythro-4-hydroxy-L-glutamic acid [mitochondrion]
   MetaNetX MNXR97841

61. L-isoleucine transport
   L-isoleucine [mitochondrion] -> L-isoleucine [cytoplasm]
   MetaNetX MNXR100824

62. L-proline transport
   L-proline [cytoplasm] <-> L-proline [mitochondrion]
   MetaNetX MNXR103213

63. methionine transport
   L-methionine [mitochondrion] -> L-methionine [cytoplasm]
   Genes: GNP1
   MetaNetX MNXR101493

64. NH3 transport
   ammonium [cytoplasm] <-> ammonium [mitochondrion]
   MetaNetX MNXR101950

65. O2 transport
   oxygen [cytoplasm] <-> oxygen [mitochondrion]
   MetaNetX MNXR102090

66. panthetheine 4'-phosphate transport
   pantetheine 4'-phosphate [cytoplasm] <-> pantetheine 4'-phosphate [mitochondrion]
   MetaNetX MNXR102344

67. phenylacetaldehyde transport
   phenylacetaldehyde [cytoplasm] <-> phenylacetaldehyde [mitochondrion]
   MetaNetX MNXR102312

68. phenylalanine transport
   L-phenylalanine [cytoplasm] -> L-phenylalanine [mitochondrion]
   MetaNetX MNXR102637

69. protoporphyrinogen IX transport
   protoporphyrinogen [cytoplasm] <-> protoporphyrinogen [mitochondrion]
   MetaNetX MNXR103127

70. PRPP transport
   PRPP [cytoplasm] <-> PRPP [mitochondrion]
   MetaNetX MNXR103216

71. pyrophosphate transport
   diphosphate [cytoplasm] <-> diphosphate [mitochondrion]
   MetaNetX MNXR103112

72. quinolinate transport
   quinolinate [cytoplasm] <-> quinolinate [mitochondrion]
   MetaNetX MNXR103401

73. riboflavin transport
   riboflavin [cytoplasm] -> riboflavin [mitochondrion]
   MetaNetX MNXR104033

74. S-adenosyl-L-homocysteine transport
   S-adenosyl-L-homocysteine [cytoplasm] <-> S-adenosyl-L-homocysteine [mitochondrion]
   MetaNetX MNXR95626

75. serine transport
   L-serine [cytoplasm] <-> L-serine [mitochondrion]
   Genes: GNP1
   MetaNetX MNXR104354

76. threonine transport
   L-threonine [cytoplasm] -> L-threonine [mitochondrion]
   Genes: GNP1
   MetaNetX MNXR104852

77. tryptophan transport
   L-tryptophan [cytoplasm] -> L-tryptophan [mitochondrion]
   MetaNetX MNXR104949

78. tryptophol transport
   tryptophol [cytoplasm] <-> tryptophol [mitochondrion]
   MetaNetX MNXR100834

79. tyrosine transport
   L-tyrosine [cytoplasm] -> L-tyrosine [mitochondrion]
   MetaNetX MNXR105002

80. valine transport
   L-valine [cytoplasm] <-> L-valine [mitochondrion]
   MetaNetX MNXR105190

81. water diffusion
   H2O [cytoplasm] <-> H2O [mitochondrion]
   MetaNetX MNXR98641

82. proton leak
   H+ [cytoplasm] -> H+ [mitochondrion]
   Evidence: PMID 22672422
   MetaNetX MNXR100765

83. heme a transport
   heme a [mitochondrion] <-> heme a [cytoplasm]

84. Iron-sulfur clusters transporter ATM1, mitochondrial
   ATP [mitochondrion] + H2O [mitochondrion] + porphyrin [mitochondrion] <-> ADP [mitochondrion] + H+ [mitochondrion] + phosphate [mitochondrion] + porphyrin [cytoplasm]
   Genes: ATM1
   Note: added after new annotation (PR #142)

85. N-acetyl-L-glutamate transport
   N-acetyl-L-glutamate [cytoplasm] <-> N-acetyl-L-glutamate [mitochondrion]
   Note: added after the Biolog update (PR #149); N-acetyl-L-glutamate_N Source

86. nicotinate transport
   H+ [cytoplasm] + nicotinate [cytoplasm] <-> H+ [mitochondrion] + nicotinate [mitochondrion]
   MetaNetX MNXR101858
   Note: added after Gapfilling (PR #185); seed:rxn12806; unknown transporter

87. propionyl-CoA transport
   ATP [cytoplasm] + H2O [cytoplasm] + propionyl-CoA [cytoplasm] -> ADP [mitochondrion] + H+ [mitochondrion] + phosphate [mitochondrion] + propionyl-CoA [mitochondrion]
   MetaNetX MNXR106312
   Note: added after Gapfilling (PR #185); unknown transporter

88. oleate transport
   oleate [cytoplasm] <-> oleate [mitochondrion]
   MetaNetX MNXR99110
   Note: added after Gapfilling (PR #185); rhea:33655; unknown transporter

89. L-glutamine transport
   L-glutamine [cytoplasm] <-> L-glutamine [mitochondrion]
   MetaNetX MNXR100259
   Note: added after Gapfilling (PR #185); seed:rxn08625; unknown transporter

90. O-acetyl-L-serine transport
   O-acetyl-L-serine [cytoplasm] <-> O-acetyl-L-serine [mitochondrion]
   MetaNetX MNXR95416
   Note: added after Gapfilling (PR #185); rhea:29659;unknown transporter

91. hydrogen sulfide transport
   hydrogen sulfide [cytoplasm] <-> hydrogen sulfide [mitochondrion]
   MetaNetX MNXR100494
   Note: added after Gapfilling (PR #185); seed:rxn08689; unknown transporter

92. L-cysteinylglycine transport
   H+ [cytoplasm] + L-cysteinylglycine [cytoplasm] <-> H+ [mitochondrion] + L-cysteinylglycine [mitochondrion]
   MetaNetX MNXR97002
   Note: added after Gapfilling (PR #185); seed:rxn05529; unknown transporter

93. thiosulfate transport
   thiosulfate [cytoplasm] <-> thiosulfate [mitochondrion]
   MetaNetX MNXR104966
   Note: added after Gapfilling (PR #185); rhea:32807; unknown transporter

94. sulphite transport
   sulphite [cytoplasm] <-> sulphite [mitochondrion]
   MetaNetX MNXR104460
   Note: added after Gapfilling (PR #185); seed:rxn09260; unknown transporter

95. ethyl hexanoate transport, mitochondrial
   ethyl hexanoate [mitochondrion] <-> ethyl hexanoate [cytoplasm]
   Note: added for FA ester pathways (PR #190)

96. ethyl octanoate transport, mitochondrial
   ethyl octanoate [mitochondrion] <-> ethyl octanoate [cytoplasm]
   Note: added for FA ester pathways (PR #190)

97. ethyl butanoate transport, mitochondrial
   ethyl butanoate [mitochondrion] <-> ethyl butanoate [cytoplasm]
   Note: added for FA ester pathways (PR #190)

98. hexyl acetate transport, mitochondrial
   hexyl acetate [mitochondrion] -> hexyl acetate [cytoplasm]
   Note: added for FA ester pathways (PR #190)

99. ethyl decanoate transport, mitochondrial
   ethyl decanoate [mitochondrion] -> ethyl decanoate [cytoplasm]
   Note: added for FA ester pathways (PR #190)

100. ethyl acetate transport, mitochondrial
   ethyl acetate [mitochondrion] -> ethyl acetate [cytoplasm]
   Note: added for FA ester pathways (PR #190)

101. 1-propyl alcohol transport, mitochondrial
   propanol [mitochondrion] <-> propanol [cytoplasm]
   Note: added for FA ester pathways (PR #190)

102. methionol transport, mitochondrial
   methionol [mitochondrion] <-> methionol [cytoplasm]
   Note: added for FA ester pathways (PR #190)

103. tyrosol transport, mitochondrial
   tyrosol [mitochondrion] <-> tyrosol [cytoplasm]
   Note: added for FA ester pathways (PR #190)

104. ethyl propionate transport, mitochondrial
   ethyl propionate [mitochondrion] <-> ethyl propionate [cytoplasm]
   Note: added for FA ester pathways (PR #190)

105. polyphosphate transport, c-m
   H+ [cytoplasm] + polyphosphate [cytoplasm] <-> H+ [mitochondrion] + polyphosphate [mitochondrion]
   Note: Volatile esters and polyphosphate curation (PR #337)

106. 2-oxoadipate and 2-oxoglutarate transport
   2-oxoadipic acid [mitochondrion] + 2-oxoglutarate [cytoplasm] <-> 2-oxoadipic acid [cytoplasm] + 2-oxoglutarate [mitochondrion]
   Genes: ODC2 or ODC1
   Evidence: PMID 16844075, 11013234
   MetaNetX MNXR94819

107. AKG transporter, mitochonrial
   2-oxoglutarate [cytoplasm] + citrate [mitochondrion] <-> 2-oxoglutarate [mitochondrion] + citrate [cytoplasm]
   Genes: YHM2
   Evidence: PMID 20371607
   MetaNetX MNXR95654

108. oxoglutarate/malate exchange
   (S)-malate [cytoplasm] + 2-oxoglutarate [mitochondrion] -> (S)-malate [mitochondrion] + 2-oxoglutarate [cytoplasm]
   Genes: ODC2 or ODC1
   Evidence: PMID 16844075
   MetaNetX MNXR95659

109. citrate transport
   (S)-malate [mitochondrion] + citrate [cytoplasm] <-> (S)-malate [cytoplasm] + citrate [mitochondrion]
   Genes: CTP1
   MetaNetX MNXR96753

110. citrate transport
   citrate [cytoplasm] + phosphoenolpyruvate [mitochondrion] <-> citrate [mitochondrion] + phosphoenolpyruvate [cytoplasm]
   Genes: CTP1
   MetaNetX MNXR96754

111. citrate transport
   citrate [cytoplasm] + isocitrate [mitochondrion] <-> citrate [mitochondrion] + isocitrate [cytoplasm]
   Genes: CTP1
   MetaNetX MNXR96755

Subsystem: Transport [c, m]